Cysteine and methionine metabolism in Streptococcus pneumoniae SPN034183
Subsystem of Path2Models BMID000000142343, a genome-scale metabolic model of Streptococcus pneumoniae SPN034183. It holds 22 reactions and 15 genes.
The model assigns no subsystems; reactions are grouped by the KEGG pathway of their KEGG reaction, so a group may be only a fragment of its pathway. Arrows are two-way because the pipeline did not curate directions.

1. ATP:L-aspartate 4-phosphotransferase, EC 2.7.2.4
   ATP + L-aspartate(1-) <-> 4-phosphonato-L-aspartic acid(2-) + ADP  (intracellular)
   Genes: SPN034183_04060
   KEGG R00480

2. L-Aspartate-4-semialdehyde:NADP+ oxidoreductase (phosphorylating), EC 1.2.1.11
   H(+) + 4-phosphonato-L-aspartic acid(2-) + NADPH <-> L-aspartate 4-semialdehyde + NADP(+) + phosphate  (intracellular)
   Genes: SPN034183_09130
   KEGG R02291

3. L-Homoserine:NAD+ oxidoreductase, EC 1.1.1.3
   H(+) + NADH(2-) + L-aspartate 4-semialdehyde <-> L-homoserine zwitterion + NAD(+)  (intracellular)
   Genes: SPN034183_11920
   KEGG R01773

4. L-homoserine:NADP+ oxidoreductase, EC 1.1.1.3
   H(+) + L-aspartate 4-semialdehyde + NADPH <-> L-homoserine zwitterion + NADP(+)  (intracellular)
   Genes: SPN034183_11920
   KEGG R01775

5. Succinyl-CoA:L-homoserine O-succinyltransferase, EC 2.3.1.46
   CoA + O-succinyl-L-homoserinate(1-) <-> L-homoserine zwitterion + succinyl-CoA(5-)  (intracellular)
   Genes: SPN034183_13840
   KEGG R01777

6. 3-Mercaptolactate:NAD+ oxidoreductase, EC 1.1.1.27
   H(+) + NADH(2-) + 3-mercaptopyruvate <-> NAD(+) + 3-Mercaptolactate  (intracellular)
   Genes: SPN034183_10910
   KEGG R03104

7. Methylthioadenosine methylthioribohydrolase, EC 3.2.2.16, 3.2.2.9
   adenine + 5-S-methyl-5-thio-alpha-D-ribofuranose <-> 5'-S-methyl-5'-thioadenosine + H2O  (intracellular)
   Genes: SPN034183_08920
   KEGG R01401

8. S-adenosylmethioninamine:putrescine 3-aminopropyltransferase, EC 2.5.1.16
   H(+) + spermidine(3+) + 5'-S-methyl-5'-thioadenosine <-> putrescine + S-adenosylmethioninaminium  (intracellular)
   Genes: SPN034183_08230
   KEGG R01920

9. S-adenosylmethioninamine:spermidine 3-aminopropyltransferase, EC 2.5.1.16, 2.5.1.22
   H(+) + 5'-S-methyl-5'-thioadenosine + spermine(4+) <-> spermidine(3+) + S-adenosylmethioninaminium  (intracellular)
   Genes: SPN034183_08230
   KEGG R02869

10. L-cystathionine L-homocysteine-lyase (deaminating; pyruvate-forming), EC 4.4.1.8
   H2O + L-cystathionine dizwitterion <-> homocysteine zwitterion + NH4(+) + pyruvate  (intracellular)
   Genes: SPN034183_13350
   KEGG R01286

11. 5-Methyltetrahydropteroyltri-L-glutamate:L-homocysteine S-methyltransferase, EC 2.1.1.14
   homocysteine zwitterion + 5-methyltetrahydropteroyltri-L-glutamate(4-) <-> tetrahydropteroyltri-L-glutamate(4-) + L-methionine zwitterion  (intracellular)
   Genes: SPN034183_05400
   KEGG R04405

12. ATP:L-methionine S-adenosyltransferase, EC 2.5.1.6
   H2O + ATP + L-methionine zwitterion <-> diphosphate(3-) + S-adenosyl-L-methionine + phosphate  (intracellular)
   Genes: SPN034183_06910
   KEGG R00177

13. S-Adenosyl-L-methionine:L-homocysteine S-methyltransferase, EC 2.1.1.-, 2.1.1.10
   H(+) + S-adenosyl-L-homocysteine + L-methionine zwitterion <-> homocysteine zwitterion + S-adenosyl-L-methionine  (intracellular)
   Genes: SPN034183_05400
   KEGG R00650

14. S-(5-deoxy-D-ribos-5-yl)-L-homocysteine homocysteine-lyase [(4S)-4,5-dihydroxypentan-2,3-dione-forming], EC 4.4.1.21
   homocysteine zwitterion + (S)-4,5-dihydroxypentane-2,3-dione <-> S-(5-deoxy-D-ribos-5-yl)-L-homocysteine zwitterion  (intracellular)
   Genes: SPN034183_03550
   KEGG R01291

15. S-Adenosyl-L-homocysteine homocysteinylribohydrolase, EC 3.2.2.9
   adenine + S-(5-deoxy-D-ribos-5-yl)-L-homocysteine zwitterion <-> S-adenosyl-L-homocysteine + H2O  (intracellular)
   Genes: SPN034183_08920
   KEGG R00194

16. 5-Methyltetrahydrofolate:L-homocysteine S-methyltransferase, EC 2.1.1.13, 2.1.1.14
   L-methionine zwitterion + (6S)-5,6,7,8-tetrahydrofolate <-> homocysteine zwitterion + 5-methyltetrahydrofolate(2-)  (intracellular)
   Genes: SPN034183_05400
   KEGG R00946

17. Trimethylaminoacetate:L-homosysteine S-methyltransferase, EC 2.1.1.5
   homocysteine zwitterion + betaine <-> N,N-dimethylglycine zwitterion + L-methionine zwitterion  (intracellular)
   Genes: SPN034183_05400
   KEGG R02821

18. L-Cystine L-Cysteine-lyase (deaminating), EC 4.4.1.1, 4.4.1.8
   H2O + L-cystine zwitterion <-> NH4(+) + pyruvate + 3-disulfanyl-L-alanine zwitterion  (intracellular)
   Genes: SPN034183_13350
   KEGG R02408

19. L-Cysteine hydrogen-sulfide-lyase (deaminating; pyruvate-forming), EC 4.1.99.1, 4.4.1.1, 4.4.1.8
   H2O + L-cysteine zwitterion <-> H(+) + NH4(+) + pyruvate + hydrogen sulfide  (intracellular)
   Genes: SPN034183_13350
   KEGG R00782

20. O3-acetyl-L-serine:hydrogen-sulfide 2-amino-2-carboxyethyltransferase, EC 2.5.1.47, 2.5.1.49, 2.5.1.65, 4.2.99.8
   acetate + L-cysteine zwitterion <-> O-acetyl-L-serine zwitterion + hydrogen sulfide  (intracellular)
   Genes: SPN034183_19540
   KEGG R00897

21. acetyl-CoA:L-serine O-acetyltransferase, EC 2.3.1.30
   CoA + O-acetyl-L-serine zwitterion <-> acetyl-CoA(4-) + L-serine  (intracellular)
   Genes: SPN034183_05430
   KEGG R00586

22. L-Serine hydro-lyase, EC 4.3.1.17
   2-aminoacrylic acid + H2O <-> L-serine  (intracellular)
   Genes: SPN034183_01370 or SPN034183_01380
   KEGG R00590

Genes: SPN034183_04060, SPN034183_09130, SPN034183_11920, SPN034183_08920, SPN034183_08230, SPN034183_13350, SPN034183_05400, SPN034183_06910, SPN034183_03550, SPN034183_19540, SPN034183_05430, SPN034183_01370, SPN034183_01380, SPN034183_10910, SPN034183_13840